Aromatic Compounds Degradation, B Ketoadipate pathway in Mycobacterium vanbaalenii PYR 1
Subsystem of EMBL GEMs Mycobacterium vanbaalenii PYR 1, a genome-scale metabolic model of Mycobacterium vanbaalenii PYR 1. It holds 8 reactions and 8 genes.
The model file names no subsystems; reactions are grouped by the subsystem or pathway that their identifiers have in BiGG, VMH, KEGG or MetaCyc, so a group may be only a fragment of its pathway.

- 3-Dehydroshikimate → H2O + 3,4-Dihydroxybenzoate in the cytosol. Dehydroshikimate dehydratase (EC 4.2.1.118), no gene assigned.
- O2 + 3,4-Dihydroxybenzoate → 2 H+ + Cis,cis-Butadiene-1,2,4-tricarboxylate in the cytosol. Protocatechuate 3 4 dioxygenase (EC 1.13.11.3), encoded by WP_011559101.1 and WP_011777847.1.
- H+ + Cis,cis-Butadiene-1,2,4-tricarboxylate → 4-Carboxymuconolactone in the cytosol. MUCCY kt (EC 5.5.1.2), encoded by WP_011777848.1.
- H+ + 4-Carboxymuconolactone → CO2 + 5-Oxo-4,5-dihydrofuran-2-acetate in the cytosol. 4CMLCL kt (EC 4.1.1.44), encoded by WP_011777849.1.
- H2O + 5-Oxo-4,5-dihydrofuran-2-acetate → H+ + 3-Oxoadipate in the cytosol. 3-oxoadipate enol-lactone hydrolase (EC 3.1.1.24), encoded by WP_011777849.1 or WP_011781788.1.
- Succinyl-CoA + 3-Oxoadipate → 3-Oxoadipyl-CoA + Succinate in the cytosol. 3-oxoadipate CoA-transferase (EC 2.8.3.6), encoded by WP_011777850.1 and WP_083767365.1.
- H2O + Nicotinamide adenine dinucleotide + Vanillin → 2 H+ + Nicotinamide adenine dinucleotide - reduced + Vanillate in the cytosol. VanillinNAD oxidoreductase (EC 1.2.1.67), encoded by WP_011780352.1.
- H+ + Nicotinamide adenine dinucleotide - reduced + O2 + Vanillate → Formaldehyde + H2O + Nicotinamide adenine dinucleotide + 3,4-Dihydroxybenzoate in the cytosol. Vanillateoxygen oxidoreductase  demethylating (EC 1.14.13.82), no gene assigned.